Nucleotide metabolism - Agelaius tricolor (tricolored blackbird)
KEGG pathway atrc01232
Organism: Agelaius tricolor (tricolored blackbird) (Eukaryotes > Animals > Birds > Passeriformes)
Genes are placed on KEGG's reference pathway by orthology. The organism may not use every step.
Only part of this genome's gene assignments is listed here.
Class: Pathway map

Deoxyribonucleotide biosynthesis, ADP/GDP/CDP/UDP => dATP/dGTP/dCTP/dUTP (module M00053, complete in this genome):
(1) ADP => dADP. dADP + Thioredoxin disulfide + H2O <=> Thioredoxin + ADP (R02017, EC 1.17.4.1). Catalysed by ribonucleoside-diphosphate reductase subunit M1: RRM1 (139591455); ribonucleoside-diphosphate reductase subunit M2: RRM2B (139587304), RRM2 (139596553).
(2) dADP <=> dATP. ATP + dADP <=> ADP + dATP (R01137, EC 2.7.4.6). Catalysed by adenylate/nucleoside-diphosphate kinase: AK9 (139595538).
(3) New starting compound: GDP => dGDP. dGDP + Thioredoxin disulfide + H2O <=> GDP + Thioredoxin (R02019, EC 1.17.4.1). Catalysed by ribonucleoside-diphosphate reductase subunit M1: RRM1; ribonucleoside-diphosphate reductase subunit M2: RRM2B, RRM2.
(4) dGDP <=> dGTP. ATP + dGDP <=> ADP + dGTP (R01857, EC 2.7.4.6). Catalysed by adenylate/nucleoside-diphosphate kinase: AK9.
(5) New starting compound: CDP => dCDP. dCDP + Thioredoxin disulfide + H2O <=> Thioredoxin + CDP (R02024, EC 1.17.4.1). Catalysed by ribonucleoside-diphosphate reductase subunit M1: RRM1; ribonucleoside-diphosphate reductase subunit M2: RRM2B, RRM2.
(6) dCDP <=> dCTP. ATP + dCDP <=> ADP + dCTP (R02326, EC 2.7.4.6). Catalysed by adenylate/nucleoside-diphosphate kinase: AK9.
(7) New starting compound: UDP <=> dUDP. dUDP + Thioredoxin disulfide + H2O <=> Thioredoxin + UDP (R02018, EC 1.17.4.1). Catalysed by ribonucleoside-diphosphate reductase subunit M1: RRM1; ribonucleoside-diphosphate reductase subunit M2: RRM2B, RRM2.
(8) dUDP <=> dUTP. ATP + dUDP <=> ADP + dUTP (R02331, EC 2.7.4.6). Catalysed by adenylate/nucleoside-diphosphate kinase: AK9.

Adenine ribonucleotide degradation, AMP => Urate (module M00958, complete in this genome):
(1) AMP => IMP. AMP + H2O <=> IMP + Ammonia (R00181, EC 3.5.4.6). Catalysed by AMP deaminase: AMPD3 (139590385), AMPD2 (139601119), AMPD1 (139601184).
(2) IMP => Inosine. IMP + H2O <=> Inosine + Orthophosphate (R01126, EC 3.1.3.5). Catalysed by 5'-nucleotidase: 139585182, 139590291, NT5C1B (139596241), NT5M (139598007), NT5C2 (139599146), NT5C (139602708), NT5C1A (139602875); 5'-nucleotidase: NT5E (139597879).
(3) From the substrate of step 1: AMP => Adenosine. AMP + H2O <=> Adenosine + Orthophosphate (R00183, EC 3.1.3.5). Catalysed by 5'-nucleotidase: 139585182, 139590291, NT5C1B, NT5M, NT5C2, NT5C, NT5C1A; 5'-nucleotidase: NT5E.
(4) Adenosine => Inosine. Adenosine + H2O <=> Inosine + Ammonia (R01560, EC 3.5.4.4). Catalysed by adenosine deaminase: ADA (139599516); purine-nucleoside/S-methyl-5'-thioadenosine phosphorylase / adenosine deaminase: LACC1 (139600311); adenosine deaminase CECR1: ADA2 (139587714).
(5) Inosine <=> Hypoxanthine. Inosine + Orthophosphate <=> Hypoxanthine + alpha-D-Ribose 1-phosphate (R01863, EC 2.4.2.1). Catalysed by purine-nucleoside phosphorylase: PNP (139586674), 139596123; purine-nucleoside/S-methyl-5'-thioadenosine phosphorylase / adenosine deaminase: LACC1.
(6) Hypoxanthine => Xanthine. Hypoxanthine + NAD+ + H2O <=> Xanthine + NADH + H+ (R01768, EC 1.17.1.4). Catalysed by xanthine dehydrogenase/oxidase: XDH (139587317). Alternatively: Hypoxanthine + Oxygen + H2O <=> Xanthine + Hydrogen peroxide (R01769, EC 1.17.3.2). Catalysed by xanthine dehydrogenase/oxidase: XDH.
(7) Xanthine => Urate. Xanthine + NAD+ + H2O <=> Urate + NADH + H+ (R02103, EC 1.17.1.4). Catalysed by xanthine dehydrogenase/oxidase: XDH. Alternatively: Xanthine + H2O + Oxygen <=> Urate + Hydrogen peroxide (R02107, EC 1.17.3.2). Catalysed by xanthine dehydrogenase/oxidase: XDH.

Pyrimidine deoxyribonucleotide biosynthesis, UDP => dTTP (module M00938, complete in this genome):
(1) UDP <=> dUDP. Reaction R02018 (RRM1, RRM2B, RRM2), as in step 7 of module M00053.
(2) dUDP <=> dUTP. Reaction R02331 (AK9), as in step 8 of module M00053.
(3) dUTP => dUMP. dUTP + H2O <=> dUMP + Diphosphate (R02100, EC 3.6.1.23). Catalysed by dUTP diphosphatase: DUT (139596863).
(4) dUMP => dTMP. dUMP + 5,10-Methylenetetrahydrofolate <=> Dihydrofolate + dTMP (R02101, EC 2.1.1.45). Catalysed by thymidylate synthase: TYMS (139585315).
(5) dTMP => dTDP. ATP + dTMP <=> ADP + dTDP (R02094, EC 2.7.4.9). Catalysed by dTMP kinase: DTYMK (139594798).
(6) dTDP <=> dTTP. ATP + dTDP <=> ADP + dTTP (R02093, EC 2.7.4.6). Catalysed by adenylate/nucleoside-diphosphate kinase: AK9.

Adenine ribonucleotide biosynthesis, IMP => ADP,ATP (module M00049, complete in this genome):
(1) IMP => N6-(1,2-Dicarboxyethyl)-AMP. GTP + IMP + L-Aspartate <=> GDP + Orthophosphate + N6-(1,2-Dicarboxyethyl)-AMP (R01135, EC 6.3.4.4). Catalysed by adenylosuccinate synthase: ADSS1 (139589720), ADSS2 (139591005).
(2) N6-(1,2-Dicarboxyethyl)-AMP => AMP. N6-(1,2-Dicarboxyethyl)-AMP <=> Fumarate + AMP (R01083, EC 4.3.2.2). Catalysed by adenylosuccinate lyase: ADSL (139588052).
(3) AMP <=> ADP. ATP + AMP <=> 2 ADP (R00127, EC 2.7.4.3). Catalysed by adenylate kinase: AK7 (139589799), AK5 (139594402), AK4 (139594585), AK2 (139602974), AK1 (139603348), AK8 (139603449); adenylate kinase: AK6 (139604088); adenylate/nucleoside-diphosphate kinase: AK9. Alternatively: Nucleoside triphosphate + AMP <=> NDP + ADP (R00333, EC 2.7.4.10). Catalysed by nucleoside-triphosphate--adenylate kinase: AK3 (139589055).
(4) ADP <=> ATP. ATP + NDP <=> ADP + Nucleoside triphosphate (R00331, EC 2.7.4.6). Catalysed by adenylate/nucleoside-diphosphate kinase: AK9.

Guanine ribonucleotide biosynthesis, IMP => GDP,GTP (module M00050, complete in this genome):
(1) IMP => Xanthosine 5'-phosphate. IMP + NAD+ + H2O <=> Xanthosine 5'-phosphate + NADH + H+ (R01130, EC 1.1.1.205). Catalysed by IMP dehydrogenase: IMPDH1 (139585630), IMPDH2 (139595814).
(2) Xanthosine 5'-phosphate => GMP. ATP + Xanthosine 5'-phosphate + Ammonia <=> AMP + Diphosphate + GMP (R01230, EC 6.3.5.2). Catalysed by GMP synthase (glutamine-hydrolysing): GMPS (139595175). Alternatively: ATP + Xanthosine 5'-phosphate + L-Glutamine + H2O <=> AMP + Diphosphate + GMP + L-Glutamate (R01231, EC 6.3.5.2). Catalysed by GMP synthase (glutamine-hydrolysing): GMPS.
(3) GMP <=> GDP. ATP + GMP <=> ADP + GDP (R00332, EC 2.7.4.8). Catalysed by guanylate kinase: GUK1 (139586112).
(4) GDP <=> GTP. ATP + GDP <=> ADP + GTP (R00330, EC 2.7.4.6). Catalysed by adenylate/nucleoside-diphosphate kinase: AK9.

Pyrimidine ribonucleotide biosynthesis, UMP => UDP/UTP,CDP/CTP (module M00052, complete in this genome):
(1) UMP <=> UDP. ATP + UMP <=> ADP + UDP (R00158, EC 2.7.4.14). Catalysed by UMP-CMP kinase: CMPK1 (139594488).
(2) UDP <=> UTP. ATP + UDP <=> ADP + UTP (R00156, EC 2.7.4.6). Catalysed by adenylate/nucleoside-diphosphate kinase: AK9.
(3) UTP => CTP. ATP + UTP + Ammonia <=> ADP + Orthophosphate + CTP (R00571, EC 6.3.4.2). Catalysed by CTP synthase: CTPS2 (139591644), CTPS1 (139603031). Alternatively: ATP + UTP + L-Glutamine + H2O <=> ADP + Orthophosphate + CTP + L-Glutamate (R00573, EC 6.3.4.2). Catalysed by CTP synthase: CTPS2, CTPS1.
(4) CTP <=> CDP. ATP + CDP <=> ADP + CTP (R00570, EC 2.7.4.6). Catalysed by adenylate/nucleoside-diphosphate kinase: AK9.

Guanine ribonucleotide degradation, GMP => Urate (module M00959, complete in this genome):
(1) GMP => Guanosine. GMP + H2O <=> Guanosine + Orthophosphate (R01227, EC 3.1.3.5). Catalysed by 5'-nucleotidase: 139585182, 139590291, NT5C1B, NT5M, NT5C2, NT5C, NT5C1A; 5'-nucleotidase: NT5E.
(2) Guanosine <=> Guanine. Guanosine + Orthophosphate <=> Guanine + alpha-D-Ribose 1-phosphate (R02147, EC 2.4.2.1). Catalysed by purine-nucleoside phosphorylase: PNP, 139596123; purine-nucleoside/S-methyl-5'-thioadenosine phosphorylase / adenosine deaminase: LACC1.
(3) Guanine => Xanthine. Guanine + H2O <=> Xanthine + Ammonia (R01676, EC 3.5.4.3). Catalysed by guanine deaminase: GDA (139600489).
(4) Xanthine => Urate. Reaction R02103 (XDH), as in step 7 of module M00958. Alternatively: Reaction R02107 (XDH), as in step 7 of module M00958.

Further reactions:
* Adenine <=> AMP. AMP + Diphosphate <=> Adenine + 5-Phospho-alpha-D-ribose 1-diphosphate (R00190, EC 2.4.2.7). Catalysed by adenine phosphoribosyltransferase: APRT (139596514).
* Hypoxanthine => IMP. IMP + Diphosphate <=> Hypoxanthine + 5-Phospho-alpha-D-ribose 1-diphosphate (R01132, EC 2.4.2.8). Catalysed by hypoxanthine phosphoribosyltransferase: 139596580, HPRT1 (139597232).
* GDP => GMP. GDP + H2O <=> GMP + Orthophosphate (R00328, EC 3.6.1.6). Catalysed by ectonucleoside triphosphate diphosphohydrolase 5/6: ENTPD6 (139586386), ENTPD5 (139589938); soluble calcium-activated nucleotidase 1: CANT1 (139602006); ectonucleoside triphosphate diphosphohydrolase 4: ENTPD4 (139603858).
* GMP => IMP. IMP + Ammonia + NADP+ <=> GMP + NADPH + H+ (R01134, EC 1.7.1.7). Catalysed by GMP reductase: GMPR (139602064).
* Deoxyguanosine => dGMP. ATP + Deoxyguanosine <=> ADP + dGMP (R01967, EC 2.7.1.113). Catalysed by deoxycitidine/deoxyadenosine/deoxyguanosine kinase: DCK (139592586), 139597710.
* dGMP => Deoxyguanosine. dGMP + H2O <=> Deoxyguanosine + Orthophosphate (R01968, EC 3.1.3.5, 3.1.3.89). Catalysed by 5'-nucleotidase: 139585182, 139590291, NT5C1B, NT5M, NT5C2, NT5C, NT5C1A; 5'-deoxynucleotidase: HDDC2 (139594872); 5'-nucleotidase: NT5E.
* Deoxyguanosine <=> Guanine. Deoxyguanosine + Orthophosphate <=> Guanine + 2-Deoxy-D-ribose 1-phosphate (R01969, EC 2.4.2.1). Catalysed by purine-nucleoside phosphorylase: PNP, 139596123.
* Guanine => GMP. GMP + Diphosphate <=> Guanine + 5-Phospho-alpha-D-ribose 1-diphosphate (R01229, EC 2.4.2.8). Catalysed by hypoxanthine phosphoribosyltransferase: 139596580, HPRT1.
* dGMP <=> dGDP. ATP + dGMP <=> ADP + dGDP (R02090, EC 2.7.4.8). Catalysed by guanylate kinase: GUK1.
* UMP => Uridine. UMP + H2O <=> Uridine + Orthophosphate (R00963, EC 3.1.3.5). Catalysed by 5'-nucleotidase: 139585182, 139590291, NT5C1B, NT5M, NT5C2, NT5C, NT5C1A; 5'-nucleotidase: NT5E.
* Uridine => UMP. ATP + Uridine <=> ADP + UMP (R00964, EC 2.7.1.48). Catalysed by uridine kinase: 139584884, UCK2 (139594136), UCKL1 (139599393), UCK1 (139603327).
* Uridine => UMP. GTP + Uridine <=> GDP + UMP (R00968, EC 2.7.1.48). Catalysed by uridine kinase: 139584884, UCK2, UCKL1, UCK1.
* Uridine <=> Uracil. Uridine + Orthophosphate <=> Uracil + alpha-D-Ribose 1-phosphate (R01876, EC 2.4.2.3). Catalysed by uridine phosphorylase: UPP2 (139593974), UPP1 (139603744).
* CMP => Cytidine. CMP + H2O <=> Cytidine + Orthophosphate (R00511, EC 3.1.3.5). Catalysed by 5'-nucleotidase: 139585182, 139590291, NT5C1B, NT5M, NT5C2, NT5C, NT5C1A; 5'-nucleotidase: NT5E.
* Cytidine => CMP. ATP + Cytidine <=> ADP + CMP (R00513, EC 2.7.1.48). Catalysed by uridine kinase: 139584884, UCK2, UCKL1, UCK1.
* CMP <=> CDP. ATP + CMP <=> ADP + CDP (R00512, EC 2.7.4.14). Catalysed by UMP-CMP kinase: CMPK1.
* Cytidine => CMP. GTP + Cytidine <=> GDP + CMP (R00517, EC 2.7.1.48). Catalysed by uridine kinase: 139584884, UCK2, UCKL1, UCK1.
* Cytidine => Uridine. Cytidine + H2O <=> Uridine + Ammonia (R01878, EC 3.5.4.5). Catalysed by cytidine deaminase: CDA (139600604).
* dCMP => dUMP. dCMP + H2O <=> dUMP + Ammonia (R01663, EC 3.5.4.12). Catalysed by dCMP deaminase: DCTD (139592379).
* dUMP => dUDP. ATP + dUMP <=> ADP + dUDP (R02098, EC 2.7.4.9). Catalysed by dTMP kinase: DTYMK.
* dUMP => Deoxyuridine. dUMP + H2O <=> Deoxyuridine + Orthophosphate (R02102, EC 3.1.3.5, 3.1.3.89). Catalysed by 5'-nucleotidase: 139585182, 139590291, NT5C1B, NT5M, NT5C2, NT5C, NT5C1A; 5'-deoxynucleotidase: HDDC2; 5'-nucleotidase: NT5E.
* Deoxyuridine => dUMP. ATP + Deoxyuridine <=> ADP + dUMP (R02099, EC 2.7.1.21). Catalysed by thymidine kinase: TK2 (139596165), TK1 (139601920).
* dCMP => Deoxycytidine. dCMP + H2O <=> Deoxycytidine + Orthophosphate (R01664, EC 3.1.3.5, 3.1.3.89). Catalysed by 5'-nucleotidase: 139585182, 139590291, NT5C1B, NT5M, NT5C2, NT5C, NT5C1A; 5'-deoxynucleotidase: HDDC2; 5'-nucleotidase: NT5E.
* Deoxycytidine => dCMP. ATP + Deoxycytidine <=> ADP + dCMP (R01666, EC 2.7.1.74). Catalysed by deoxycitidine/deoxyadenosine/deoxyguanosine kinase: DCK, 139597710.
* dCMP <=> dCDP. ATP + dCMP <=> ADP + dCDP (R01665, EC 2.7.4.14). Catalysed by UMP-CMP kinase: CMPK1.
* Deoxycytidine => Deoxyuridine. Deoxycytidine + H2O <=> Deoxyuridine + Ammonia (R02485, EC 3.5.4.5). Catalysed by cytidine deaminase: CDA.
* dTMP => Thymidine. dTMP + H2O <=> Thymidine + Orthophosphate (R01569, EC 3.1.3.5, 3.1.3.89). Catalysed by 5'-nucleotidase: 139585182, 139590291, NT5C1B, NT5M, NT5C2, NT5C, NT5C1A; 5'-deoxynucleotidase: HDDC2; 5'-nucleotidase: NT5E.
* Thymidine => dTMP. ATP + Thymidine <=> ADP + dTMP (R01567, EC 2.7.1.21). Catalysed by thymidine kinase: TK2, TK1.
* Thymidine <=> Thymine. Thymidine + Orthophosphate <=> Thymine + 2-Deoxy-D-ribose 1-phosphate (R01570, EC 2.4.2.4). Catalysed by thymidine phosphorylase: TYMP (139585653).
* dTTP => dTMP. dTTP + H2O <=> dTMP + Diphosphate (R11323, EC 3.6.1.9, 3.6.1.-). Catalysed by ectonucleotide pyrophosphatase/phosphodiesterase family member 1/3: ENPP1 (139594418), ENPP3 (139594422); putative bifunctional nucleoside triphosphate pyrophosphatase / methyltransferase: ASMTL (139604153).
* Adenosine <=> AMP. ATP + Adenosine <=> ADP + AMP (R00185, EC 2.7.1.20). Catalysed by adenosine kinase: ADK (139595540).
* Adenosine <=> Adenine. Adenosine + Orthophosphate <=> Adenine + alpha-D-Ribose 1-phosphate (R01561, EC 2.4.2.1). Catalysed by purine-nucleoside phosphorylase: PNP, 139596123; purine-nucleoside/S-methyl-5'-thioadenosine phosphorylase / adenosine deaminase: LACC1.
* Xanthine => Xanthosine 5'-phosphate. Xanthosine 5'-phosphate + Diphosphate <=> Xanthine + 5-Phospho-alpha-D-ribose 1-diphosphate (R02142, EC 2.4.2.8). Catalysed by hypoxanthine phosphoribosyltransferase: 139596580, HPRT1.
* Xanthosine 5'-phosphate => Xanthosine. Xanthosine 5'-phosphate + H2O <=> Xanthosine + Orthophosphate (R02719, EC 3.1.3.5). Catalysed by 5'-nucleotidase: 139585182, 139590291, NT5C1B, NT5M, NT5C2, NT5C, NT5C1A; 5'-nucleotidase: NT5E.
* Xanthosine <=> Xanthine. Xanthosine + Orthophosphate <=> Xanthine + alpha-D-Ribose 1-phosphate (R02297, EC 2.4.2.1). Catalysed by purine-nucleoside phosphorylase: PNP, 139596123.
* ATP => ADP. ATP + H2O <=> ADP + Orthophosphate (R00086, EC 3.6.1.15, 3.6.1.-). Catalysed by adenosinetriphosphatase: ENTPD2 (139603190); nucleoside-triphosphatase: NTPCR (139592295).
* ATP => AMP. ATP + H2O <=> AMP + Diphosphate (R00087, EC 3.6.1.9). Catalysed by ectonucleotide pyrophosphatase/phosphodiesterase family member 1/3: ENPP1, ENPP3.
* GTP => GMP. GTP + H2O <=> GMP + Diphosphate (R00426, EC 3.6.1.9). Catalysed by ectonucleotide pyrophosphatase/phosphodiesterase family member 1/3: ENPP1, ENPP3.
* UTP => UMP. UTP + H2O <=> UMP + Diphosphate (R00662, EC 3.6.1.9, 3.6.1.-). Catalysed by ectonucleotide pyrophosphatase/phosphodiesterase family member 1/3: ENPP1, ENPP3; putative bifunctional nucleoside triphosphate pyrophosphatase / methyltransferase: ASMTL.
* CTP => CMP. CTP + H2O <=> CMP + Diphosphate (R00515, EC 3.6.1.9, 3.6.1.-). Catalysed by ectonucleotide pyrophosphatase/phosphodiesterase family member 1/3: ENPP1, ENPP3; putative bifunctional nucleoside triphosphate pyrophosphatase / methyltransferase: ASMTL.
* XTP => Xanthosine 5'-phosphate. XTP + H2O <=> Xanthosine 5'-phosphate + Diphosphate (R02720, EC 3.6.1.66). Catalysed by XTP/dITP diphosphohydrolase: ITPA (139594114).
* dIDP <=> dITP. ATP + dIDP <=> ADP + dITP (R03530, EC 2.7.4.6). Catalysed by adenylate/nucleoside-diphosphate kinase: AK9.
* dITP => 2'-Deoxyinosine 5'-phosphate. dITP + H2O <=> 2'-Deoxyinosine 5'-phosphate + Diphosphate (R03531, EC 3.6.1.66). Catalysed by XTP/dITP diphosphohydrolase: ITPA.
* 2'-Deoxyinosine 5'-phosphate => Deoxyinosine. 2'-Deoxyinosine 5'-phosphate + H2O <=> Deoxyinosine + Orthophosphate (R12958, EC 3.1.3.5, 3.1.3.89). Catalysed by 5'-nucleotidase: 139585182, 139590291, NT5C1B, NT5M, NT5C2, NT5C, NT5C1A; 5'-deoxynucleotidase: HDDC2; 5'-nucleotidase: NT5E.
* Deoxyinosine <=> Hypoxanthine. Deoxyinosine + Orthophosphate <=> Hypoxanthine + 2-Deoxy-D-ribose 1-phosphate (R02748, EC 2.4.2.1). Catalysed by purine-nucleoside phosphorylase: PNP, 139596123.
* IDP <=> ITP. ATP + IDP <=> ADP + ITP (R00722, EC 2.7.4.6). Catalysed by adenylate/nucleoside-diphosphate kinase: AK9.
* IDP => IMP. IDP + H2O <=> IMP + Orthophosphate (R00961, EC 3.6.1.6). Catalysed by ectonucleoside triphosphate diphosphohydrolase 5/6: ENTPD6, ENTPD5; soluble calcium-activated nucleotidase 1: CANT1; ectonucleoside triphosphate diphosphohydrolase 4: ENTPD4.
* dAMP <=> dADP. ATP + dAMP <=> ADP + dADP (R01547, EC 2.7.4.3). Catalysed by adenylate kinase: AK7, AK5, AK4, AK2, AK1, AK8; adenylate kinase: AK6; adenylate/nucleoside-diphosphate kinase: AK9.
* dAMP => Deoxyadenosine. dAMP + H2O <=> Deoxyadenosine + Orthophosphate (R02088, EC 3.1.3.5, 3.1.3.89). Catalysed by 5'-nucleotidase: 139585182, 139590291, NT5C1B, NT5M, NT5C2, NT5C, NT5C1A; 5'-deoxynucleotidase: HDDC2; 5'-nucleotidase: NT5E.
* Deoxyadenosine => dAMP. ATP + Deoxyadenosine <=> ADP + dAMP (R02089, EC 2.7.1.76). Catalysed by deoxycitidine/deoxyadenosine/deoxyguanosine kinase: DCK, 139597710.
* Deoxyadenosine => Deoxyinosine. Deoxyadenosine + H2O <=> Deoxyinosine + Ammonia (R02556, EC 3.5.4.4). Catalysed by adenosine deaminase: ADA; adenosine deaminase CECR1: ADA2.
* Deoxyadenosine <=> Adenine. Deoxyadenosine + Orthophosphate <=> Adenine + 2-Deoxy-D-ribose 1-phosphate (R02557, EC 2.4.2.1). Catalysed by purine-nucleoside phosphorylase: PNP, 139596123.

Modules complete in this genome:
* Adenine ribonucleotide biosynthesis, IMP => ADP,ATP (M00049)
* Guanine ribonucleotide biosynthesis, IMP => GDP,GTP (M00050)
* Pyrimidine ribonucleotide biosynthesis, UMP => UDP/UTP,CDP/CTP (M00052)
* Deoxyribonucleotide biosynthesis, ADP/GDP/CDP/UDP => dATP/dGTP/dCTP/dUTP (M00053)
* Pyrimidine deoxyribonucleotide biosynthesis, UDP => dTTP (M00938)
* Guanine ribonucleotide degradation, GMP => Urate (M00959)
* Adenine ribonucleotide degradation, AMP => Urate (M00958)
